SRR22360839_bin.3 (ParkinsonLab/Chicken_microbiome): bile acids 3-O-epimerization
Organism: an organism or community that the file does not name
4 reactions and 1 gene.

1. 3beta-hydroxysteroid dehydrogenase (rxn21855_c0), EC 1.1.1.391
   H+ + NADH + (5beta,7alpha,12alpha)-7,12-dihydroxy-3-oxocholan-24-oate <=> NAD + (3beta,5beta,7alpha,12alpha)-3,7,12-trihydroxycholan-24-oate  (cytosol)
   Genes: k141_9767_871_113

2. 3beta-hydroxycholanate 3-dehydrogenase (NAD+) forming isoLCA (rxn41954_c0), EC 1.1.1.391
   NAD + Isolithocholate <=> H+ + NADH + 3-Oxo-5beta-cholanate  (cytosol)
   Genes: k141_9767_871_113

3. 3beta-hydroxycholanate 3-dehydrogenase (NAD+) forming isoDCA (rxn42927_c0), EC 1.1.1.391
   NAD + 3beta,12alpha-dihydroxy-5beta-cholan-24-oate <=> H+ + NADH + (5beta,12alpha)-12-hydroxy-3-oxocholan-24-oate  (cytosol)
   Genes: k141_9767_871_113

4. 3-beta hydroxysteroid dehydrogenase, NAD+ dependent (rxn90076_c0), EC 1.1.1.391
   H+ [cytosol] + NADH [cytosol] + (5beta,7alpha,12alpha)-7,12-dihydroxy-3-oxocholan-24-oate [extracellular space] <=> NAD [cytosol] + (3beta,5beta,7alpha,12alpha)-3,7,12-trihydroxycholan-24-oate [extracellular space]
   Genes: k141_9767_871_113